lane121s003979_bin.1.s (franciscozorrilla/soil_auxo): Murein Recycling
Organism: an organism or community that the file does not name
27 reactions and 12 genes.
The model file names no subsystems; reactions are grouped by the subsystem or pathway that their identifiers have in BiGG, VMH, KEGG or MetaCyc, so a group may be only a fragment of its pathway.

1. Murein D,D-endopeptidase (murein4px4px4p) (periplasm) (MDDEP4pp)
   H2O + Three disacharide linked murein units (tetrapeptide crosslinked tetrapeptide (A2pm->D-ala) & tetrapeptide corsslinked tetrapeptide (A2pm->D-ala)) (middle of chain) => Three disacharide linked murein units (tetrapeptide crosslinked tetrapeptide (A2pm->D-ala), one uncrosslinked tetrapaptide) (middle of chain)  (periplasm)
   MetaNetX MNXR143211

2. Murein lytic transglycosylase (murein4px4p4p) (periplasm) (MLTGY4pp)
   Three disacharide linked murein units (tetrapeptide crosslinked tetrapeptide (A2pm->D-ala), one uncrosslinked tetrapaptide) (middle of chain) => N-Acetyl-D-glucosamine(anhydrous)N-Acetylmuramyl-tetrapeptide + Two disacharide linked murein units, tetrapeptide corsslinked tetrapeptide (A2pm->D-ala) (middle of chain)  (periplasm)
   Genes: NODE_8_length_201890_cov_113_324588_66
   MetaNetX MNXR143248

3. N-Acetyl-D-glucosamine(anhydrous)N-Acetylmuramyl-tetrapeptide amidase (periplasm) (AGM4PApp)
   N-Acetyl-D-glucosamine(anhydrous)N-Acetylmuramyl-tetrapeptide + H2O => L-alanine-D-glutamate-meso-2,6-diaminoheptanedioate-D-alanine + N-Acetyl-D-glucosamine(anhydrous)N-Acetylmuramic acid  (periplasm)
   Genes: NODE_1_length_1346747_cov_118_252067_1313
   MetaNetX MNXR95546

4. Tetrapeptide (LalaDgluMdapDala) transport via ABC system (periplasm) (4PEPTabcpp)
   L-alanine-D-glutamate-meso-2,6-diaminoheptanedioate-D-alanine [periplasm] + ATP [cytosol] + H2O [cytosol] => L-alanine-D-glutamate-meso-2,6-diaminoheptanedioate-D-alanine [cytosol] + ADP [cytosol] + H+ [cytosol] + Phosphate [cytosol]
   Genes: NODE_2_length_434209_cov_115_571879_267 or (NODE_2_length_434209_cov_115_571879_267 and NODE_4_length_297329_cov_126_931085_232)
   MetaNetX MNXR95050

5. Tetrapeptide L,D-carboxypeptidase (4PCP)
   L-alanine-D-glutamate-meso-2,6-diaminoheptanedioate-D-alanine + H2O => L-alanine-D-glutamate-meso-2,6-diaminoheptanedioate + D-Alanine  (cytosol)
   Genes: NODE_2_length_434209_cov_115_571879_90
   MetaNetX MNXR95049

6. L-alanyl-gamma-D-glutamyl-meso-diaminopimelate hydrolase (LADGMDH)
   L-alanine-D-glutamate-meso-2,6-diaminoheptanedioate + H2O => Meso-2,6-Diaminoheptanedioate + L-alanine-D-glutamate  (cytosol)
   MetaNetX MNXR101002

7. L-alanyl-gamma-glutamate epimerase (ALAGLUE), EC 5.1.1.20
   L-alanine-D-glutamate <=> L-alanine-L-glutamate  (cytosol)
   Genes: NODE_6_length_279461_cov_97_474279_100
   Rhea 28394, 28395; KEGG R10938; MetaNetX MNXR95690

8. L-alanyl-gamma-L-glutamate peptidase (LALGP), EC 3.4.13.18
   L-alanine-L-glutamate + H2O => L-Alanine + L-Glutamate  (cytosol)
   Genes: NODE_12_length_155152_cov_92_551920_24
   Rhea 29335, 29336; MetaNetX MNXR101011

9. UDP-N-acetylmuramate:L-alanyl-gamma-D-glutamyl-meso-diaminopimelate-D-alanine ligase (UM4PL)
   L-alanine-D-glutamate-meso-2,6-diaminoheptanedioate-D-alanine + ATP + UDP-N-acetylmuramate => ADP + H+ + Phosphate + UDP-N-acetylmuramoyl-L-alanyl-D-gamma-glutamyl-meso-2,6-diaminopimelate-D-alanine  (cytosol)
   MetaNetX MNXR143441

10. UDP-N-acetylmuramoyl-L-alanyl-D-gamma-glutamyl-meso-2,6-diaminopimelate-D-alanine L,D-carboxypeptidase (UM4PCP)
   H2O + UDP-N-acetylmuramoyl-L-alanyl-D-gamma-glutamyl-meso-2,6-diaminopimelate-D-alanine => D-Alanine + UDP-N-acetylmuramoyl-L-alanyl-D-gamma-glutamyl-meso-2,6-diaminopimelate  (cytosol)
   Genes: NODE_2_length_434209_cov_115_571879_90
   MetaNetX MNXR105116

11. GlcNAc-anhMurNAc transport in via proton symport (periplasm) (AGMt2pp)
   N-Acetyl-D-glucosamine(anhydrous)N-Acetylmuramic acid [periplasm] + H+ [periplasm] => N-Acetyl-D-glucosamine(anhydrous)N-Acetylmuramic acid [cytosol] + H+ [cytosol]
   MetaNetX MNXR95555

12. N-Acetyl-D-glucosamine(anhydrous)N-Acetylmuramyl beta -1,4-N-acetylglucosaminidase (AGMH)
   N-Acetyl-D-glucosamine(anhydrous)N-Acetylmuramic acid + H2O => N-Acetyl-D-glucosamine + 1,6-anhydrous-N-Acetylmuramate  (cytosol)
   Genes: NODE_2_length_434209_cov_115_571879_311
   MetaNetX MNXR95550

13. N-acetylglucosamine kinase (ACGAMK), EC 2.7.1.59
   N-Acetyl-D-glucosamine + ATP => N-Acetyl-D-glucosamine 6-phosphate + ADP + H+  (cytosol)
   Rhea 17417, 17418; KEGG R01201; MetaNetX MNXR95249

14. 1,6-anhydrous-N-Acetylmuramate kinase (ANHMK)
   1,6-anhydrous-N-Acetylmuramate + ATP + H2O => N-acetylmuramate 6-phosphate + ADP + H+  (cytosol)
   Genes: NODE_1_length_1346747_cov_118_252067_130
   MetaNetX MNXR95840

15. GlcNAc-anhMurNAc tetrapeptide transport in via proton symport (periplasm) (AGM4Pt2pp)
   N-Acetyl-D-glucosamine(anhydrous)N-Acetylmuramyl-tetrapeptide [periplasm] + H+ [periplasm] => N-Acetyl-D-glucosamine(anhydrous)N-Acetylmuramyl-tetrapeptide [cytosol] + H+ [cytosol]
   MetaNetX MNXR95549

16. N-Acetyl-D-glucosamine(anhydrous)N-Acetylmuramyl-tetrapeptide L,D-carboxypeptidase (AGM4PCP)
   N-Acetyl-D-glucosamine(anhydrous)N-Acetylmuramyl-tetrapeptide + H2O => D-Alanine + N-Acetyl-D-glucosamine(anhydrous)N-Acetylmuramyl-tripeptide  (cytosol)
   Genes: NODE_2_length_434209_cov_115_571879_90
   MetaNetX MNXR95547

17. N-Acetyl-D-glucosamine(anhydrous)N-Acetylmuramyl-tripeptide beta -1,4-N-acetylglucosaminidase (AGM3PH)
   N-Acetyl-D-glucosamine(anhydrous)N-Acetylmuramyl-tripeptide + H2O => N-Acetyl-D-glucosamine + 1,6-anhydrous-N-Acetylmuramyl-tripeptide  (cytosol)
   Genes: NODE_2_length_434209_cov_115_571879_311
   MetaNetX MNXR95544

18. Anhydrous-N-Acetylmuramyl-tripeptide amidase (AM3PA)
   1,6-anhydrous-N-Acetylmuramyl-tripeptide + H2O => L-alanine-D-glutamate-meso-2,6-diaminoheptanedioate + 1,6-anhydrous-N-Acetylmuramate  (cytosol)
   MetaNetX MNXR95792

19. N-Acetyl-D-glucosamine(anhydrous)N-Acetylmuramyl-tetrapeptide beta -1,4-N-acetylglucosaminidase (AGM4PH)
   N-Acetyl-D-glucosamine(anhydrous)N-Acetylmuramyl-tetrapeptide + H2O => N-Acetyl-D-glucosamine + 1,6-anhydrous-N-Acetylmuramyl-tetrapeptide  (cytosol)
   Genes: NODE_2_length_434209_cov_115_571879_311
   MetaNetX MNXR95548

20. Anhydrous-N-Acetylmuramyl-tetrapeptide L,D-carboxypeptidase (AM4PCP)
   1,6-anhydrous-N-Acetylmuramyl-tetrapeptide + H2O => D-Alanine + 1,6-anhydrous-N-Acetylmuramyl-tripeptide  (cytosol)
   Genes: NODE_2_length_434209_cov_115_571879_90
   MetaNetX MNXR95794

21. Murein D,D-endopeptidase (murein4px4p) (periplasm) (MDDEP1pp)
   H2O + Two disacharide linked murein units, tetrapeptide corsslinked tetrapeptide (A2pm->D-ala) (middle of chain) => Two linked disacharide tetrapeptide murein units (uncrosslinked, middle of chain)  (periplasm)
   MetaNetX MNXR143210

22. Murein lytic transglycosylase (murein4p4p) (periplasm) (MLTGY1pp)
   Two linked disacharide tetrapeptide murein units (uncrosslinked, middle of chain) => 2 N-Acetyl-D-glucosamine(anhydrous)N-Acetylmuramyl-tetrapeptide  (periplasm)
   Genes: NODE_8_length_201890_cov_113_324588_66
   MetaNetX MNXR143245

23. Murein L,D-endopeptidase (murein5px3p) (periplasm) (MLDEP2pp)
   H2O + Two disacharide linked murein units, pentapeptide corsslinked tripeptide (A2pm->A2pm) (middle of chain) => Two linked disacharide pentapeptide and tripeptide murein units (uncrosslinked, middle of chain)  (periplasm)
   Genes: NODE_1_length_1346747_cov_118_252067_422 or NODE_21_length_59613_cov_112_637866_42 or NODE_2_length_434209_cov_115_571879_26
   MetaNetX MNXR143243

24. Murein lytic transglycosylase (murein4p3p) (periplasm) (MLTGY2pp)
   Two linked disacharide tetrapeptide and tripeptide murein units (uncrosslinked, middle of chain) => N-Acetyl-D-glucosamine(anhydrous)N-Acetylmuramyl-tripeptide + N-Acetyl-D-glucosamine(anhydrous)N-Acetylmuramyl-tetrapeptide  (periplasm)
   Genes: NODE_8_length_201890_cov_113_324588_66
   MetaNetX MNXR143246

25. N-Acetyl-D-glucosamine(anhydrous)N-Acetylmuramyl-tripeptide amidase (periplasm) (AGM3PApp)
   N-Acetyl-D-glucosamine(anhydrous)N-Acetylmuramyl-tripeptide + H2O => L-alanine-D-glutamate-meso-2,6-diaminoheptanedioate + N-Acetyl-D-glucosamine(anhydrous)N-Acetylmuramic acid  (periplasm)
   Genes: NODE_1_length_1346747_cov_118_252067_1313
   MetaNetX MNXR95543

26. Tripeptide (LalaDgluMdap) transport via ABC system (periplasm) (3PEPTabcpp)
   L-alanine-D-glutamate-meso-2,6-diaminoheptanedioate [periplasm] + ATP [cytosol] + H2O [cytosol] => L-alanine-D-glutamate-meso-2,6-diaminoheptanedioate [cytosol] + ADP [cytosol] + H+ [cytosol] + Phosphate [cytosol]
   Genes: NODE_2_length_434209_cov_115_571879_267 or (NODE_2_length_434209_cov_115_571879_267 and NODE_4_length_297329_cov_126_931085_232)
   MetaNetX MNXR94970

27. Murein lytic transglycosylase (murein3p3p) (periplasm) (MLTGY3pp)
   Two linked disacharide tripeptide murein units (uncrosslinked, middle of chain) => 2 N-Acetyl-D-glucosamine(anhydrous)N-Acetylmuramyl-tripeptide  (periplasm)
   Genes: NODE_8_length_201890_cov_113_324588_66
   MetaNetX MNXR143247